Toluene degradation - Burkholderia multivorans DDS 15A-1
KEGG pathway bmk00623
Organism: Burkholderia multivorans DDS 15A-1 (Prokaryotes > Bacteria > Betaproteobacteria > Burkholderia)
Derived from the reference map by orthology, which does not show that the pathway is active here.
Class: Metabolism > Xenobiotics biodegradation and metabolism

## Reactions
  Benzaldehyde => Benzoate. Benzaldehyde + NAD+ + H2O <=> Benzoate + NADH + H+ (R01419, EC 1.2.1.28). Catalysed by benzaldehyde dehydrogenase (NAD): DM80_2383.
  3-Hydroxybenzaldehyde => 3-Hydroxybenzoate. 3-Hydroxybenzaldehyde + NAD+ + H2O <=> 3-Hydroxybenzoate + NADH + H+ (R07667, EC 1.2.1.28). Catalysed by benzaldehyde dehydrogenase (NAD): DM80_2383.
  4-Hydroxybenzaldehyde => 4-Hydroxybenzoate. 4-Hydroxybenzaldehyde + NAD+ + H2O <=> 4-Hydroxybenzoate + NADH + H+ (R01293, EC 1.2.1.28). Catalysed by benzaldehyde dehydrogenase (NAD): DM80_2383.
  4-Methylcatechol => 3-Methyl-cis,cis-hexadienedioate. 4-Methylcatechol + Oxygen <=> 3-Methyl-cis,cis-hexadienedioate (R05299, EC 1.13.11.1). Catalysed by catechol 1,2-dioxygenase: catA (DM80_4616), catA (DM80_4133).
  3-Methyl-cis,cis-hexadienedioate => 4-Methylmuconolactone. 4-Methylmuconolactone <=> 3-Methyl-cis,cis-hexadienedioate (R05300, EC 5.5.1.1). Catalysed by muconate cycloisomerase: DM80_4132, DM80_4614.
  3-Methyl-cis,cis-hexadienedioate <=> 3-Methylmuconolactone (R09229, EC 5.5.1.1). Catalysed by muconate cycloisomerase: DM80_4132, DM80_4614.
  3-Chloro-2-methyldienelactone => 3-Chloro-2-methylmaleylacetate. 3-Chloro-2-methyldienelactone + H2O <=> 3-Chloro-2-methylmaleylacetate (R09220, EC 3.1.1.45). Catalysed by carboxymethylenebutenolidase: DM80_1503, DM80_5536, DM80_4041.
  2-Chloro-5-methyl-cis-dienelactone => 2-Chloro-5-methylmaleylacetate. 2-Chloro-5-methyl-cis-dienelactone + H2O <=> 2-Chloro-5-methylmaleylacetate (R09222, EC 3.1.1.45). Catalysed by carboxymethylenebutenolidase: DM80_1503, DM80_5536, DM80_4041.
  2-Chloro-5-methylmaleylacetate => 5-Methylmaleylacetate. 2-Chloro-5-methylmaleylacetate + NADH + H+ <=> 5-Methylmaleylacetate + NAD+ + Hydrochloric acid (R09223, EC 1.3.1.32). Catalysed by maleylacetate reductase: tfdF (DM80_6522), tfdF (DM80_6512).
  5-Methylmaleylacetate => 2-Methyl-3-oxoadipate. 5-Methylmaleylacetate + NADH + H+ <=> 2-Methyl-3-oxoadipate + NAD+ (R09224, EC 1.3.1.32). Catalysed by maleylacetate reductase: tfdF.
